Porphyrin and chlorophyll metabolism in an organism or community that the file does not name
Subsystem of M_xanthus_model_V5 (BondonMickael/M_xanthus-E_coli-Predation), a genome-scale metabolic model of an organism or community that the file does not name. It holds 24 reactions and 14 genes.
The model file names no subsystems; reactions are grouped by the subsystem or pathway that their identifiers have in BiGG, VMH, KEGG or MetaCyc, so a group may be only a fragment of its pathway.

1. Uroporphyrinogen I carboxy-lyase, EC 4.1.1.37
   4 H+ + UroporphyrinogenI → 4 CO2 + CoproporphyrinogenI  (cytosol)
   Genes: MXAN_5373

2. ATP:cob(I)yrinic acid-a,c-diamide Cobeta-adenosyltransferase, EC 2.5.1.17
   ATP + Cob(I)yrinate diamide + 2 H+ → Adenosyl cobyrinate diamide + Triphosphate  (cytosol)
   Genes: MXAN_5941

3. [c], EC 2.5.1.17
   2 Cbi(II) + Reduced-Flavoproteins + 2 ATP + 6 H+ ⇌ Oxidized-Flavoproteins + 2 Adenosyl cobinamide + 2 Triphosphate  (cytosol)
   Genes: MXAN_5941

4. rxn04413, EC 2.7.1.156
   Adenosyl cobinamide + GTP → Adenosyl cobinamide phosphate + GDP + H+  (cytosol)

5. Adenosyl cobinamide phosphate guanyltransferase, EC 2.7.7.62
   Adenosyl cobinamide phosphate + GTP → Adenosylcobinamide-GDP + H+ + PPi  (cytosol)

6. Adenosylcobalamin 5'-phosphate synthase, EC 2.7.8.26
   Adenosylcobinamide-GDP + alpha-Ribazole ⇌ Calomide + GMP + H+  (cytosol)

7. ATP:cob(I)alamin Co-beta-adenosyltransferase, EC 2.5.1.17
   ATP + Cbl + H+ ⇌ Calomide + Triphosphate  (cytosol)
   Genes: MXAN_5941

8. 5-aminolevulinate hydro-lyase (adding 5-aminolevulinate and cyclizing; porphobilinogen-forming) [c], EC 4.2.1.24
   2 5-Aminolevulinate → 2 H2O + H+ + Porphobilinogen  (cytosol)
   Genes: MXAN_4100

9. porphobilinogen:(4-[2-carboxyethyl]-3-[carboxymethyl]pyrrol-2-yl)methyltransferase (hydrolysing) [c], EC 2.5.1.61, 4.3.1.8
   H2O + 4 Porphobilinogen → Hydroxymethylbilane + 4 NH3  (cytosol)
   Genes: MXAN_2656

10. Hydroxymethylbilane hydro-lyase(cyclizing), EC 4.2.1.75
   Hydroxymethylbilane → H2O + UroporphyrinogenIII  (cytosol)
   Genes: MXAN_2657

11. Uroporphyrinogen-III carboxy-lyase, EC 4.1.1.37
   4 H+ + UroporphyrinogenIII → 4 CO2 + CoproporphyrinogenIII  (cytosol)
   Genes: MXAN_5373

12. coproporphyrinogen-III:S-adenosyl-L-methionine oxidoreductase(decarboxylating) [c], EC 1.3.99.22, 1.3.98.3
   2 S-Adenosyl-L-methionine + CoproporphyrinogenIII ⇌ 2 CO2 + 2 5'-Deoxyadenosine + 2 L-Methionine + ProtoporphyrinogenIX  (cytosol)
   Genes: MXAN_5532

13. Protoporphyrinogen-IX:oxygen oxidoreductase, EC 1.3.3.4
   3 O2 + 2 ProtoporphyrinogenIX → 6 H2O + 2 Protoporphyrin  (cytosol)
   Genes: MXAN_1293

14. protoheme ferro-lyase (protoporphyrin-forming) [c], EC 4.99.1.1
   Fe2+ + Protoporphyrin ⇌ 2 H+ + Heme  (cytosol)
   Genes: MXAN_1537

15. protoheme IX farnesyltransferase [c], EC 2.5.1.-
   Farnesyldiphosphate + H2O + Heme → H+ + hemeO + PPi  (cytosol)
   Genes: MXAN_5318

16. rxn05121
   hemeO + O2 ⇌ H2O + hemeA  (cytosol)
   Genes: MXAN_0602

17. protoporphyrinogen oxidase [c], EC 1.3.3.4
   3 O2 + ProtoporphyrinogenIX → 3 H2O2 + Protoporphyrin  (cytosol)
   Genes: MXAN_1293

18. Coproporphyrinogen:oxygen oxidoreductase(decarboxylating), EC 1.3.3.3
   CoproporphyrinogenIII + 2 H+ + O2 → 2 CO2 + 2 H2O + ProtoporphyrinogenIX  (cytosol)
   Genes: MXAN_6762

19. S-Adenosyl-L-methionine:uroporphyrin-III C-methyltransferase, EC 1.3.1.76
   NAD + Precorrin 2 ⇌ 2 H+ + NADH + Sirohydrochlorin  (cytosol)
   Genes: MXAN_2339

20. S-Adenosyl-L-methionine:uroporphyrin-III C-methyltransferase, EC 4.99.1.4
   2 H+ + Siroheme ⇌ Fe2+ + Sirohydrochlorin  (cytosol)
   Genes: MXAN_2339

21. (S)-4-Amino-5-oxopentanoate 4,5-aminomutase, EC 5.4.3.8
   5-Aminolevulinate ⇌ L-Glutamate1-semialdehyde  (cytosol)
   Genes: MXAN_0395

22. ATP:cobinamide Cobeta-adenosyltransferase, EC 2.5.1.17
   ATP + Cobinamide + 2 H+ → Adenosyl cobinamide + Triphosphate  (cytosol)
   Genes: MXAN_5941

23. Nicotinate-nucleotide:dimethylbenzimidazole phospho-D-ribosyltransferase, EC 2.4.2.21
   Dimethylbenzimidazole + Nicotinate ribonucleotide → alpha-Ribazole 5'-phosphate + H+ + Niacin  (cytosol)

24. alpha-ribazole 5-phosphate phosphatase, EC 3.1.3.73
   alpha-Ribazole 5'-phosphate + H2O → Phosphate + alpha-Ribazole  (cytosol)
   Genes: MXAN_2572